Chloroalkane and chloroalkene degradation in Clostridium thermocellum (strain ATCC 27405 / DSM 1237)
Subsystem of Path2Models BMID000000141509, a genome-scale metabolic model of Clostridium thermocellum (strain ATCC 27405 / DSM 1237). It holds 7 reactions and 6 genes.
The model assigns no subsystems; reactions are grouped by the KEGG pathway of their KEGG reaction, so a group may be only a fragment of its pathway. Arrows are two-way because the pipeline did not curate directions.

- 2 H(+) + reduced ferredoxin + H2O + ATP + acetylene <=> oxidized ferredoxin + ADP + phosphate + ethene in the intracellular. reduced ferredoxin:acetylene oxidoreductase (ATP-hydrolysing) (EC 1.18.6.1), encoded by CTHE_RS08100 or CTHE_RS08105 or nifH.
- H(+) + NADH(2-) + acetyl-CoA(4-) <=> CoA + oxirane + NAD(+) in the intracellular. R05351 (EC 1.1.1.-), encoded by CTHE_RS00520.
- H(+) + NADH(2-) + trans-3-Chloroallyl aldehyde <=> 3-chloroprop-2-en-1-ol + NAD(+) in the intracellular. trans-3-Chloro-2-propene-1-ol:NAD+ oxidoreductase (EC 1.1.1.1), encoded by adhE.
- H(+) + NADH(2-) + cis-3-Chloroallyl aldehyde <=> cis-3-chloroprop-2-en-1-ol + NAD(+) in the intracellular. cis-3-chloro-2-propene-1-ol:NAD+ oxidoreductase (EC 1.1.1.1), encoded by adhE.
- 2 H(+) + NADH(2-) + chloroacetate <=> chloroacetaldehyde + H2O + NAD(+) in the intracellular. Chloroacetaldehyde:NAD+ oxidoreductase (EC 1.2.1.-, 1.2.1.3), encoded by CTHE_RS11640.
- H2O + trans-3-Chloroallyl aldehyde <=> 2 H(+) + 3-chloroacrylate in the intracellular. R05237 (EC 1.2.1.3), encoded by CTHE_RS11640.
- H2O + cis-3-Chloroallyl aldehyde <=> 2 H(+) + cis-3-Chloroacrylic acid in the intracellular. R05238 (EC 1.2.1.3), encoded by CTHE_RS11640.

Genes: CTHE_RS08100, CTHE_RS08105, nifH, CTHE_RS00520, adhE, CTHE_RS11640